A KEGG organism pathway
Organism: Pseudoduganella chitinolytica (Prokaryotes > Bacteria > Betaproteobacteria > Pseudoduganella) (part 7 of 8)
Derived from the reference map by orthology, which does not show that the pathway is active here.

Further reactions
* UMP <=> UTP. UTP + H2O <=> UMP + Diphosphate (R00662, EC 3.6.1.-). Catalysed by nucleoside triphosphate pyrophosphatase: PX653_26860; UTP pyrophosphatase: PX653_11755.
* UMP <=> Uridine. UMP + H2O <=> Uridine + Orthophosphate (R00963, EC 3.1.3.5). Catalysed by 5'-nucleotidase: PX653_15550; 5'/3'-nucleotidase: surE.
* UMP <=> Uracil. UMP + Diphosphate <=> Uracil + 5-Phospho-alpha-D-ribose 1-diphosphate (R00966, EC 2.4.2.9). Catalysed by uracil phosphoribosyltransferase: upp (PX653_07890); pyrimidine operon attenuation protein / uracil phosphoribosyltransferase: pyrR (PX653_17150).
* UMP <=> Uridine. UTP + Uridine <=> UDP + UMP (R00967). Catalysed by uridine kinase: udk.
* UMP <=> Uridine. GTP + Uridine <=> GDP + UMP (R00968, EC 2.7.1.48). Catalysed by uridine kinase: udk.
* UMP <=> Uridine. ITP + Uridine <=> IDP + UMP (R00970). Catalysed by uridine kinase: udk.
* UMP <=> Uridine. dGTP + Uridine <=> dGDP + UMP (R01880). Catalysed by uridine kinase: udk.
* UMP <=> Uridine. dTTP + Uridine <=> dTDP + UMP (R02097). Catalysed by uridine kinase: udk.
* UMP <=> Uridine. dCTP + Uridine <=> dCDP + UMP (R02327). Catalysed by uridine kinase: udk.
* UMP <=> Uridine. dUTP + Uridine <=> dUDP + UMP (R02332). Catalysed by uridine kinase: udk.
* UMP <=> Uracil. UMP + H2O <=> Uracil + D-Ribose 5-phosphate (R12955, EC 3.2.2.10). Catalysed by pyrimidine/purine-5'-nucleotide nucleosidase: ppnN.
* Riboflavin <=> FMN. FMN + H2O <=> Riboflavin + Orthophosphate (R00548, EC 3.1.3.102). Catalysed by FMN hydrolase / 5-amino-6-(5-phospho-D-ribitylamino)uracil phosphatase: PX653_19520.
* Thiamin diphosphate <=> Thiamin monophosphate. Thiamin diphosphate + H2O <=> Thiamin monophosphate + Orthophosphate (R00615, EC 3.6.1.-). Catalysed by ribosome biogenesis GTPase / thiamine phosphate phosphatase: rsgA.
* Thiamin diphosphate <=> Thiamin triphosphate. Thiamin diphosphate + ADP <=> Thiamin triphosphate + AMP (R11319, EC 2.7.4.3). Catalysed by adenylate kinase: adk.
* 1-Phosphatidyl-D-myo-inositol <=> Inositol 1-phosphate. 1-Phosphatidyl-D-myo-inositol + H2O <=> Inositol 1-phosphate + 1,2-Diacyl-sn-glycerol (R03332, EC 3.1.4.3). Catalysed by phospholipase C: PX653_19590.
* Inositol 1-phosphate <=> myo-Inositol. Inositol 1-phosphate + H2O <=> myo-Inositol + Orthophosphate (R01185, EC 3.1.3.25). Catalysed by myo-inositol-1(or 4)-monophosphatase: PX653_11805.
* Menaquinone <=> Menaquinol. Menaquinone + H+ + NADH <=> Menaquinol + NAD+ (R02964, EC 1.6.5.2). Catalysed by NAD(P)H dehydrogenase (quinone): wrbA (PX653_07935).
* 4-Hydroxybenzaldehyde <=> 4-Cresol. 4-Cresol + 4 Oxidized azurin + H2O <=> 4-Hydroxybenzaldehyde + 4 Reduced azurin + 4 H+ (R02675, EC 1.17.9.1). Catalysed by 4-cresol dehydrogenase (hydroxylating) flavoprotein subunit: PX653_07240.
* 2-Polyprenyl-6-methoxyphenol <=> 2-Polyprenyl-6-methoxy-1,4-benzoquinone. 2-Polyprenyl-6-methoxyphenol + Oxygen <=> 2-Polyprenyl-6-methoxy-1,4-benzoquinone + H2O (R08773, EC 1.14.13.-). Catalysed by 2-octaprenyl-6-methoxyphenol hydroxylase: PX653_19580.
* 2-Polyprenyl-6-methoxy-1,4-benzoquinone <=> 2-Polyprenyl-3-methyl-6-methoxy-1,4-benzoquinone. 2-Polyprenyl-6-methoxy-1,4-benzoquinone + S-Adenosyl-L-methionine <=> 2-Polyprenyl-3-methyl-6-methoxy-1,4-benzoquinone + S-Adenosyl-L-homocysteine (R08774). Catalysed by demethylmenaquinone methyltransferase / 2-methoxy-6-polyprenyl-1,4-benzoquinol methylase: ubiE.
* 2-Polyprenyl-3-methyl-6-methoxy-1,4-benzoquinone <=> 2-Polyprenyl-3-methyl-5-hydroxy-6-methoxy-1,4-benzoquinone. 2-Polyprenyl-3-methyl-6-methoxy-1,4-benzoquinone + Reduced acceptor + Oxygen <=> 2-Polyprenyl-3-methyl-5-hydroxy-6-methoxy-1,4-benzoquinone + Acceptor + H2O (R08775, EC 1.14.13.-). Catalysed by 3-demethoxyubiquinol 3-hydroxylase: coq7.
* Links Ubiquinol and Ubiquinone. 2 Ubiquinol + Oxygen + 4 H+ <=> 2 Ubiquinone + 2 H2O + 4 H+ (R11325, EC 7.1.1.7). Catalysed by cytochrome bd ubiquinol oxidase subunit I: PX653_11440; cytochrome bd ubiquinol oxidase subunit II: cydB (PX653_11435).
* Links Ubiquinol and Ubiquinone. 2 Ubiquinol + Oxygen + 8 H+ <=> 2 Ubiquinone + 2 H2O + 8 H+ (R11335, EC 7.1.1.3). Catalysed by cytochrome o ubiquinol oxidase subunit II: cyoA (PX653_06480); cytochrome o ubiquinol oxidase subunit I: cyoB (PX653_06485).
* meso-2,6-Diaminoheptanedioate <=> UDP-N-acetylmuramoyl-L-alanyl-gamma-D-glutamyl-meso-2,6-diaminopimelate. ATP + UDP-N-acetylmuramoyl-L-alanyl-D-glutamate + meso-2,6-Diaminoheptanedioate <=> ADP + Orthophosphate + UDP-N-acetylmuramoyl-L-alanyl-gamma-D-glutamyl-meso-2,6-diaminopimelate (R02788, EC 6.3.2.13). Catalysed by UDP-N-acetylmuramoyl-L-alanyl-D-glutamate--2,6-diaminopimelate ligase: PX653_15795.
* UDP-N-acetylmuramoyl-L-alanyl-gamma-D-glutamyl-meso-2,6-diaminopimelate <=> UDP-N-acetylmuramoyl-L-alanyl-D-glutamyl-6-carboxy-L-lysyl-D-alanyl-D-alanine. ATP + UDP-N-acetylmuramoyl-L-alanyl-gamma-D-glutamyl-meso-2,6-diaminopimelate + D-Alanyl-D-alanine <=> ADP + Orthophosphate + UDP-N-acetylmuramoyl-L-alanyl-D-glutamyl-6-carboxy-L-lysyl-D-alanyl-D-alanine (R04617, EC 6.3.2.10). Catalysed by UDP-N-acetylmuramoyl-tripeptide--D-alanyl-D-alanine ligase: murF (PX653_15790).
* UDP-N-acetylmuramoyl-L-alanyl-D-glutamyl-6-carboxy-L-lysyl-D-alanyl-D-alanine <=> Undecaprenyl-diphospho-N-acetylmuramoyl-L-alanyl-D-glutamyl-meso-2,6-diaminopimeloyl-D-alanyl-D-alanine. UDP-N-acetylmuramoyl-L-alanyl-D-glutamyl-6-carboxy-L-lysyl-D-alanyl-D-alanine + di-trans,poly-cis-Undecaprenyl phosphate <=> UMP + Undecaprenyl-diphospho-N-acetylmuramoyl-L-alanyl-D-glutamyl-meso-2,6-diaminopimeloyl-D-alanyl-D-alanine (R05630, EC 2.7.8.13). Catalysed by phospho-N-acetylmuramoyl-pentapeptide-transferase: mraY (PX653_15785).
* Undecaprenyl-diphospho-N-acetylmuramoyl-L-alanyl-D-glutamyl-meso-2,6-diaminopimeloyl-D-alanyl-D-alanine <=> Undecaprenyl-diphospho-N-acetylmuramoyl-(N-acetylglucosamine)-L-alanyl-D-glutamyl-meso-2,6-diaminopimeloyl-D-alanyl-D-alanine. Undecaprenyl-diphospho-N-acetylmuramoyl-L-alanyl-D-glutamyl-meso-2,6-diaminopimeloyl-D-alanyl-D-alanine + UDP-N-acetyl-alpha-D-glucosamine <=> Undecaprenyl-diphospho-N-acetylmuramoyl-(N-acetylglucosamine)-L-alanyl-D-glutamyl-meso-2,6-diaminopimeloyl-D-alanyl-D-alanine + UDP (R05032, EC 2.4.1.227). Catalysed by UDP-N-acetylglucosamine--N-acetylmuramyl-(pentapeptide) pyrophosphoryl-undecaprenol N-acetylglucosamine transferase: murG (PX653_15770).
* Sucrose <=> D-Glucose + D-Fructose. Sucrose + H2O <=> D-Fructose + D-Glucose (R00801, EC 3.2.1.20). Catalysed by alpha-glucosidase: PX653_27245.
* alpha,alpha-Trehalose <=> D-Glucose. alpha,alpha-Trehalose + Orthophosphate <=> D-Glucose + beta-D-Glucose 1-phosphate (R02727, EC 2.4.1.64). Catalysed by alpha,alpha-trehalose phosphorylase: PX653_23250.
* Cellobiose <=> D-Glucose. Cellobiose + H2O <=> 2 D-Glucose (R00306, EC 3.2.1.21). Catalysed by beta-glucosidase: PX653_02190, PX653_03605, PX653_13590, PX653_19225, PX653_19605; beta-glucosidase: PX653_08350, PX653_19610, PX653_27430.
* Cellulose <=> Cellodextrin. Cellulose + H2O <=> Cellulose + Cellodextrin (R11307, EC 3.2.1.4). Catalysed by endoglucanase: PX653_00390.
* Cellodextrin <=> Cellobiose. Cellodextrin + (n-2) H2O <=> (n-2) D-Glucose + Cellobiose (R02887, EC 3.2.1.21). Catalysed by beta-glucosidase: PX653_02190, PX653_03605, PX653_13590, PX653_19225, PX653_19605; beta-glucosidase: PX653_08350, PX653_19610, PX653_27430.
* Cellodextrin <=> Cellobiose (R11308, EC 3.2.1.4). Catalysed by endoglucanase: PX653_00390.
* beta-D-Glucoside <=> D-Glucose. beta-D-Glucoside + H2O <=> D-Glucose + ROH (R03527, EC 3.2.1.21). Catalysed by beta-glucosidase: PX653_02190, PX653_03605, PX653_13590, PX653_19225, PX653_19605; beta-glucosidase: PX653_08350, PX653_19610, PX653_27430.
* D-Glucuronolactone <=> D-Glucarate. D-Glucuronolactone + NAD+ + 2 H2O <=> D-Glucarate + NADH + H+ (R02957, EC 1.2.1.3). Catalysed by aldehyde dehydrogenase (NAD+): PX653_15445, PX653_26440.
* D-Glucarate <=> 5-Dehydro-4-deoxy-D-glucarate. D-Glucarate <=> 5-Dehydro-4-deoxy-D-glucarate + H2O (R02752, EC 4.2.1.40). Catalysed by glucarate dehydratase: gudD (PX653_08125), PX653_13555.
* 5-Dehydro-4-deoxy-D-glucarate <=> 2,5-Dioxopentanoate. 5-Dehydro-4-deoxy-D-glucarate <=> 2,5-Dioxopentanoate + H2O + CO2 (R02279, EC 4.2.1.41). Catalysed by 5-dehydro-4-deoxyglucarate dehydratase: kdgD (PX653_18160).
* D-Glucarate <=> 2-Dehydro-3-deoxy-D-glucarate. D-Glucarate <=> 2-Dehydro-3-deoxy-D-glucarate + H2O (R08056, EC 4.2.1.40). Catalysed by glucarate dehydratase: gudD, PX653_13555.
* L-Arabinonate <=> 2-Dehydro-3-deoxy-L-arabinonate. L-Arabinonate <=> 2-Dehydro-3-deoxy-L-arabinonate + H2O (R02522, EC 4.2.1.25). Catalysed by L-arabonate dehydrase: PX653_03815.
* Indole-3-acetaldehyde <=> Indole-3-acetate. Indole-3-acetaldehyde + NAD+ + H2O <=> Indole-3-acetate + NADH + H+ (R02678, EC 1.2.1.3). Catalysed by aldehyde dehydrogenase (NAD+): PX653_15445, PX653_26440.
* (Indol-3-yl)acetamide <=> Indole-3-acetate. (Indol-3-yl)acetamide + H2O <=> Indole-3-acetate + Ammonia (R03096, EC 3.5.1.4). Catalysed by amidase: PX653_03175.
* Phenylacetyl-CoA <=> Phenylacetic acid. Phenylacetyl-CoA + H2O <=> Phenylacetic acid + CoA (R09840, EC 3.1.2.-). Catalysed by acyl-CoA thioesterase: paaI (PX653_17680).
* L-Formylkynurenine <=> Formylanthranilate. L-Formylkynurenine + H2O <=> Formylanthranilate + L-Alanine (R03936, EC 3.7.1.3). Catalysed by kynureninase: kynU.
* Anthranilate <=> L-Kynurenine. L-Kynurenine + H2O <=> Anthranilate + L-Alanine (R00987, EC 3.7.1.3). Catalysed by kynureninase: kynU.
* 3-Hydroxyanthranilate <=> Cinnavalininate. 2 3-Hydroxyanthranilate + 4 Oxygen <=> Cinnavalininate + 2 Superoxide + 2 Hydrogen peroxide + 2 H+ (R02670, EC 1.11.1.6). Catalysed by catalase: PX653_01330, PX653_08740, PX653_18800, PX653_26980.
* Nicotinate D-ribonucleotide <=> Nicotinate. Nicotinate D-ribonucleotide + Diphosphate + ADP + Orthophosphate <=> Nicotinate + 5-Phospho-alpha-D-ribose 1-diphosphate + ATP + H2O + H+ (R01724, EC 6.3.4.21). Catalysed by nicotinate phosphoribosyltransferase: pncB (PX653_13865).
* Nicotinate D-ribonucleotide <=> Deamino-NAD+. Deamino-NAD+ + H2O <=> AMP + Nicotinate D-ribonucleotide (R03004, EC 3.6.1.22). Catalysed by NAD+ diphosphatase: nudC (PX653_23050).
* Nicotinate D-ribonucleotide <=> Nicotinate D-ribonucleoside. Nicotinate D-ribonucleotide + H2O <=> Nicotinate D-ribonucleoside + Orthophosphate (R03346, EC 3.1.3.5). Catalysed by 5'-nucleotidase: PX653_15550; 5'/3'-nucleotidase: surE.
* Nicotinate D-ribonucleoside <=> Nicotinate. Nicotinate D-ribonucleoside + Orthophosphate <=> Nicotinate + alpha-D-Ribose 1-phosphate + H+ (R02295, EC 2.4.2.1). Catalysed by purine-nucleoside phosphorylase: xapA.
* NAD+ <=> NADP+. ATP + NAD+ <=> ADP + NADP+ (R00104, EC 2.7.1.23). Catalysed by NAD+ kinase: PX653_18990.
* NAD+ <=> NADP+. NADPH + NAD+ + H+ <=> NADP+ + NADH + H+ (R13176, EC 7.1.1.1). Catalysed by proton-translocating NAD(P)+ transhydrogenase subunit alpha: PX653_19635, PX653_19640; proton-translocating NAD(P)+ transhydrogenase subunit beta: PX653_19630.
* dGDP <=> dGTP. dGTP + Pyruvate <=> dGDP + Phosphoenolpyruvate (R01858, EC 2.7.1.40). Catalysed by pyruvate kinase: pyk.
* dGDP <=> dGMP. ATP + dGMP <=> ADP + dGDP (R02090, EC 2.7.4.8). Catalysed by guanylate kinase: gmk.
* dCDP <=> dCMP. ATP + dCMP <=> ADP + dCDP (R01665, EC 2.7.4.25). Catalysed by CMP/dCMP kinase: cmk.
* dCDP <=> dCMP. dCDP + H2O <=> dCMP + Orthophosphate (R01667, EC 3.6.1.12). Catalysed by dCTP diphosphatase: PX653_25255.
* GDP-mannose <=> GDP-D-mannuronate. GDP-mannose + H2O + 2 NAD+ <=> GDP-D-mannuronate + 2 NADH + 2 H+ (R00880, EC 1.1.1.132). Catalysed by GDP-mannose 6-dehydrogenase: PX653_13240.
* 1,4-beta-D-Mannan <=> D-Mannose. 1,4-beta-D-Mannan + (n-1) H2O <=> n D-Mannose (R01332, EC 3.2.1.78). Catalysed by mannan endo-1,4-beta-mannosidase: PX653_05730; mannan endo-1,4-beta-mannosidase: PX653_02195.
* L-Alanine <=> Pyruvate. L-Alanine + NAD+ + H2O <=> Pyruvate + Ammonia + NADH + H+ (R00396, EC 1.4.1.1). Catalysed by alanine dehydrogenase: ald (PX653_15380).
* L-Alanine <=> D-Alanine (R00401, EC 5.1.1.1). Catalysed by alanine racemase: alr (PX653_10895).
* Formate <=> CO2. Formate + NAD+ <=> H+ + CO2 + NADH (R00519, EC 1.17.1.9). Catalysed by formate dehydrogenase major subunit: fdhF (PX653_04165), PX653_10670, PX653_11410; formate dehydrogenase iron-sulfur subunit: fdh3B (PX653_10665), fdh3B (PX653_11405); formate dehydrogenase subunit gamma: PX653_10655, PX653_11395; formate dehydrogenase beta subunit: PX653_04160.
* 4-Guanidinobutanamide <=> 4-Guanidinobutanoate. 4-Guanidinobutanamide + H2O <=> 4-Guanidinobutanoate + Ammonia (R03180, EC 3.5.1.4). Catalysed by amidase: PX653_03175.
* L-Arginine <=> D-Arginine (R00567, EC 5.1.1.10). Catalysed by amino-acid racemase: PX653_00270, PX653_13090.
* 4-Guanidinobutanal <=> 4-Guanidinobutanoate. 4-Guanidinobutanal + NAD+ + H2O <=> 4-Guanidinobutanoate + NADH + H+ (R03177, EC 1.2.1.54). Catalysed by 4-guanidinobutyraldehyde dehydrogenase / NAD-dependent aldehyde dehydrogenase: PX653_18795.
* Indole <=> L-Tryptophan. L-Serine + Indole <=> L-Tryptophan + H2O (R00674, EC 4.2.1.20). Catalysed by tryptophan synthase alpha chain: trpA; tryptophan synthase beta chain: trpB.
* Pyridoxal phosphate <=> Pyridoxamine phosphate. Pyridoxamine phosphate + H2O + Oxygen <=> Pyridoxal phosphate + Ammonia + Hydrogen peroxide (R00277, EC 1.4.3.5). Catalysed by pyridoxamine 5'-phosphate oxidase: pdxH.
* D-Glucono-1,5-lactone <=> beta-D-Glucose. beta-D-Glucose + NAD+ <=> D-Glucono-1,5-lactone + NADH + H+ (R01520, EC 1.1.1.47). Catalysed by glucose 1-dehydrogenase: PX653_14345.
* D-Glucono-1,5-lactone <=> beta-D-Glucose. beta-D-Glucose + NADP+ <=> D-Glucono-1,5-lactone + NADPH + H+ (R01521, EC 1.1.1.47). Catalysed by glucose 1-dehydrogenase: PX653_14345.
* D-Gluconic acid <=> 6-Phospho-D-gluconate. ATP + D-Gluconic acid <=> ADP + 6-Phospho-D-gluconate (R01737, EC 2.7.1.12). Catalysed by gluconokinase: PX653_19950.
* O-Phospho-L-serine <=> L-Cysteine. O-Phospho-L-serine + Hydrogen sulfide <=> L-Cysteine + Orthophosphate (R07274, EC 2.5.1.47). Catalysed by cysteine synthase: cysK.
* Tryptamine <=> Indole-3-acetaldehyde. Tryptamine + H2O + Oxygen <=> Indole-3-acetaldehyde + Ammonia + Hydrogen peroxide (R02173, EC 1.4.3.4). Catalysed by monoamine oxidase: PX653_25230.
* Thymine <=> Thymidine. Thymidine + Orthophosphate <=> Thymine + 2-Deoxy-D-ribose 1-phosphate (R01570, EC 2.4.2.4). Catalysed by thymidine phosphorylase: deoA (PX653_15440).
* Thymidine <=> dTMP. ATP + Thymidine <=> ADP + dTMP (R01567, EC 2.7.1.21). Catalysed by thymidine kinase: PX653_08790.
* dTTP <=> dTMP. dTTP + H2O <=> dTMP + Diphosphate (R11323, EC 3.6.1.-). Catalysed by nucleoside triphosphate pyrophosphatase: PX653_26860.
* dTMP <=> Thymine. dTMP + H2O <=> Thymine + 2-Deoxy-D-ribose 1-phosphate (R12956, EC 3.2.2.10). Catalysed by pyrimidine/purine-5'-nucleotide nucleosidase: ppnN.
* Thymidine <=> dTMP. dTMP + H2O <=> Thymidine + Orthophosphate (R01569, EC 3.1.3.5, 3.1.3.89). Catalysed by 5'-nucleotidase: PX653_15550; 5'/3'-nucleotidase: surE; 5'-nucleotidase: PX653_04300.
* 7,8-Diaminononanoate <=> 8-Amino-7-(carboxyamino)nonanoate. 7,8-Diaminononanoate + CO2 <=> 8-Amino-7-(carboxyamino)nonanoate (R12933, EC 6.3.3.3). Catalysed by dethiobiotin synthetase: bioD.
* Pimeloyl-CoA <=> 6-Carboxyhex-2-enoyl-CoA. Pimeloyl-CoA + NAD+ <=> 6-Carboxyhex-2-enoyl-CoA + NADH + H+ (R05311, EC 1.3.1.62). Catalysed by pimeloyl-CoA dehydrogenase large subunit: PX653_08700; pimeloyl-CoA dehydrogenase small subunit: PX653_26400.
* 3-Hydroxypimeloyl-CoA <=> 3-Oxopimeloyl-CoA. 3-Hydroxypimeloyl-CoA + NAD+ <=> 3-Oxopimeloyl-CoA + NADH + H+ (R05305, EC 1.1.1.35). Catalysed by 3-hydroxyacyl-CoA dehydrogenase: PX653_07000, PX653_24910, PX653_26385.
* 3-Oxopimeloyl-CoA <=> Glutaryl-CoA. 3-Oxopimeloyl-CoA + CoA <=> Glutaryl-CoA + Acetyl-CoA (R05586, EC 2.3.1.16). Catalysed by acetyl-CoA acyltransferase: PX653_07445, PX653_26390, PX653_24915.
* Biotin <=> Biotinyl-5'-AMP. ATP + Biotin <=> Diphosphate + Biotinyl-5'-AMP (R01074, EC 6.3.4.15). Catalysed by BirA family transcriptional regulator, biotin operon repressor / biotin---[acetyl-CoA-carboxylase] ligase: PX653_16720.
* Biotinyl-5'-AMP <=> Holo-[carboxylase]. Biotinyl-5'-AMP + Apo-[carboxylase] <=> AMP + Holo-[carboxylase] (R05145, EC 6.3.4.15). Catalysed by BirA family transcriptional regulator, biotin operon repressor / biotin---[acetyl-CoA-carboxylase] ligase: PX653_16720.
* Urea <=> HCO3-. Urea + 2 H2O <=> HCO3- + 2 Ammonia (R13420, EC 3.5.1.5). Catalysed by urease subunit alpha: ureC (PX653_09810); urease subunit beta: PX653_09815; urease subunit gamma: PX653_09820.
* HCO3- <=> CO2. HCO3- + H+ <=> CO2 + H2O (R10092, EC 4.2.1.1). Catalysed by carbonic anhydrase: PX653_10495, can (PX653_18955); carbonic anhydrase: PX653_21205, PX653_25850; carbonic anhydrase: PX653_00615.
* Starch <=> Dextrin. Starch <=> Dextrin + Maltose (R02112, EC 3.2.1.1). Catalysed by alpha-amylase: PX653_05795, PX653_19190, PX653_27225.
* Maltodextrin <=> Maltose. Maltodextrin + H2O <=> Maltose (R11262, EC 3.2.1.1). Catalysed by alpha-amylase: PX653_05795, PX653_19190, PX653_27225.
* Maltose <=> D-Glucose. Maltose + H2O <=> 2 D-Glucose (R00028, EC 3.2.1.20). Catalysed by alpha-glucosidase: PX653_27245.
* Tetrahydrobiopterin <=> 7,8-Dihydrobiopterin. Tetrahydrobiopterin + NADP+ <=> 7,8-Dihydrobiopterin + NADPH + H+ (R11765, EC 1.5.1.3). Catalysed by dihydrofolate reductase: PX653_07995.
* O-Acetyl-L-serine <=> S-Sulfo-L-cysteine. O-Acetyl-L-serine + Thiosulfate <=> S-Sulfo-L-cysteine + Acetate (R03132, EC 2.5.1.144). Catalysed by S-sulfo-L-cysteine synthase (O-acetyl-L-serine-dependent): cysM (PX653_13670).
* Naringenin <=> Naringenin 7-O-beta-D-glucoside. Naringenin 7-O-beta-D-glucoside + H2O <=> Naringenin + beta-D-Glucose (R13081, EC 3.2.1.21). Catalysed by beta-glucosidase: PX653_02190, PX653_03605, PX653_13590, PX653_19225, PX653_19605; beta-glucosidase: PX653_08350, PX653_19610, PX653_27430.
* Tyramine <=> 4-Hydroxyphenylacetaldehyde. Tyramine + H2O + Oxygen <=> 4-Hydroxyphenylacetaldehyde + Ammonia + Hydrogen peroxide (R02382, EC 1.4.3.4). Catalysed by monoamine oxidase: PX653_25230.
* (S)-4-Hydroxymandelonitrile <=> Dhurrin. Dhurrin + H2O <=> (S)-4-Hydroxymandelonitrile + beta-D-Glucose (R10035, EC 3.2.1.21). Catalysed by beta-glucosidase: PX653_02190, PX653_03605, PX653_13590, PX653_19225, PX653_19605; beta-glucosidase: PX653_08350, PX653_19610, PX653_27430.
* Reduced FMN <=> Dimethylbenzimidazole. Reduced FMN + Oxygen <=> Dimethylbenzimidazole + D-Erythrose 4-phosphate + H2O (R09083, EC 1.13.11.79). Catalysed by 5,6-dimethylbenzimidazole synthase: bluB (PX653_08685).
* Reduced FMN <=> Prenylated FMNH2. Dimethylallyl phosphate + Reduced FMN <=> Prenylated FMNH2 + Orthophosphate (R11225, EC 2.5.1.129). Catalysed by flavin prenyltransferase: PX653_22230.
* S-(Hydroxymethyl)glutathione <=> S-Formylglutathione. S-(Hydroxymethyl)glutathione + NAD+ <=> S-Formylglutathione + NADH + H+ (R06983, EC 1.1.1.284). Catalysed by S-(hydroxymethyl)glutathione dehydrogenase / alcohol dehydrogenase: PX653_16380.
* S-Formylglutathione <=> Formate. S-Formylglutathione + H2O <=> Formate + Glutathione (R00527, EC 3.1.2.12). Catalysed by S-formylglutathione hydrolase: fghA (PX653_03990).
* D-Galacturonate <=> D-Galactaro-1,5-lactone. D-Galacturonate + NAD+ <=> D-Galactaro-1,5-lactone + NADH + H+ (R10841, EC 1.1.1.203). Catalysed by uronate dehydrogenase: PX653_25755.
* Molybdoenzyme molybdenum cofactor <=> Cytidylyl molybdenum cofactor. Molybdoenzyme molybdenum cofactor + CTP <=> Cytidylyl molybdenum cofactor + Diphosphate (R11582, EC 2.7.7.76). Catalysed by molybdenum cofactor cytidylyltransferase: PX653_25540.
* Dopamine <=> 3,4-Dihydroxyphenylacetaldehyde. Dopamine + H2O + Oxygen <=> 3,4-Dihydroxyphenylacetaldehyde + Ammonia + Hydrogen peroxide (R04300, EC 1.4.3.4). Catalysed by monoamine oxidase: PX653_25230.
* 3-Methoxytyramine <=> 3-Methoxy-4-hydroxyphenylacetaldehyde. 3-Methoxytyramine + H2O + Oxygen <=> 3-Methoxy-4-hydroxyphenylacetaldehyde + Hydrogen peroxide + Ammonia (R04890, EC 1.4.3.4). Catalysed by monoamine oxidase: PX653_25230.
* 5-Oxoproline <=> L-Glutamate. ATP + 5-Oxoproline + 2 H2O <=> ADP + Orthophosphate + L-Glutamate (R00251, EC 3.5.2.9). Catalysed by 5-oxoprolinase (ATP-hydrolysing): PX653_06915.
* Propanoate <=> Propanoyl-CoA. ATP + Propanoate + CoA <=> AMP + Diphosphate + Propanoyl-CoA (R00925, EC 6.2.1.1). Catalysed by acetyl-CoA synthetase: acs.
* D-Tagatose 6-phosphate <=> D-Tagatose 1,6-bisphosphate. D-Tagatose 6-phosphate + ATP <=> D-Tagatose 1,6-bisphosphate + ADP (R03236, EC 2.7.1.11). Catalysed by ATP-dependent phosphofructokinase / diphosphate-dependent phosphofructokinase: PX653_18680.
* myo-Inositol 4-phosphate <=> myo-Inositol. myo-Inositol 4-phosphate + H2O <=> myo-Inositol + Orthophosphate (R01186, EC 3.1.3.25). Catalysed by myo-inositol-1(or 4)-monophosphatase: PX653_11805.
* 4-Aminobutyraldehyde <=> 4-Aminobutanoate. 4-Aminobutyraldehyde + NADP+ + H2O <=> 4-Aminobutanoate + NADPH + H+ (R01986, EC 1.2.1.3). Catalysed by aldehyde dehydrogenase (NAD+): PX653_15445, PX653_26440.
* 4-Aminobutyraldehyde <=> 4-Aminobutanoate. 4-Aminobutyraldehyde + NAD+ + H2O <=> 4-Aminobutanoate + NADH + H+ (R02549, EC 1.2.1.3, 1.2.1.-). Catalysed by aldehyde dehydrogenase (NAD+): PX653_15445, PX653_26440; 4-guanidinobutyraldehyde dehydrogenase / NAD-dependent aldehyde dehydrogenase: PX653_18795.
* Putrescine <=> N-Acetylputrescine. Acetyl-CoA + Putrescine <=> CoA + N-Acetylputrescine (R01154, EC 2.3.1.57). Catalysed by diamine N-acetyltransferase: PX653_10035.
* Putrescine <=> 4-Aminobutyraldehyde. Putrescine + Pyruvate <=> 4-Aminobutyraldehyde + L-Alanine (R08714, EC 2.6.1.113). Catalysed by putrescine---pyruvate transaminase: PX653_18820.
* L-Noradrenaline <=> 3,4-Dihydroxymandelaldehyde. L-Noradrenaline + H2O + Oxygen <=> 3,4-Dihydroxymandelaldehyde + Ammonia + Hydrogen peroxide (R02532, EC 1.4.3.4). Catalysed by monoamine oxidase: PX653_25230.
* 3,4-Dihydroxymandelaldehyde <=> L-Adrenaline. L-Adrenaline + H2O + Oxygen <=> 3,4-Dihydroxymandelaldehyde + Methylamine + Hydrogen peroxide (R02919, EC 1.4.3.4). Catalysed by monoamine oxidase: PX653_25230.
* L-Metanephrine <=> 3-Methoxy-4-hydroxyphenylglycolaldehyde. L-Metanephrine + H2O + Oxygen <=> 3-Methoxy-4-hydroxyphenylglycolaldehyde + Hydrogen peroxide + Methylamine (R04894, EC 1.4.3.4). Catalysed by monoamine oxidase: PX653_25230.
* 3,4-Dihydroxymandelaldehyde <=> 3,4-Dihydroxyphenylethyleneglycol. 3,4-Dihydroxyphenylethyleneglycol + NAD+ <=> 3,4-Dihydroxymandelaldehyde + NADH + H+ (R04880, EC 1.1.1.1). Catalysed by S-(hydroxymethyl)glutathione dehydrogenase / alcohol dehydrogenase: PX653_16380.
* L-Normetanephrine <=> 3-Methoxy-4-hydroxyphenylglycolaldehyde. L-Normetanephrine + H2O + Oxygen <=> 3-Methoxy-4-hydroxyphenylglycolaldehyde + Ammonia + Hydrogen peroxide (R04893, EC 1.4.3.4). Catalysed by monoamine oxidase: PX653_25230.
* Creatinine <=> N-Methylhydantoin. Creatinine + H2O <=> N-Methylhydantoin + Ammonia (R02922, EC 3.5.4.21). Catalysed by cytosine/creatinine deaminase: PX653_27170.
* L-Glutamate 5-semialdehyde <=> L-Glutamate. L-Glutamate 5-semialdehyde + NAD+ + H2O <=> L-Glutamate + NADH + H+ (R00245, EC 1.2.1.88). Catalysed by RHH-type transcriptional regulator, proline utilization regulon repressor / proline dehydrogenase / delta 1-pyrroline-5-carboxylate dehydrogenase: putA.
* UDP-L-arabinose <=> UDP-L-arabinofuranose (R09009, EC 5.4.99.9). Catalysed by UDP-galactopyranose mutase: glf.
* Arabinan <=> L-Arabinose. Arabinan + H2O <=> Arabinan + L-Arabinose (R01762, EC 3.2.1.55). Catalysed by alpha-L-arabinofuranosidase: PX653_03840.
* Raffinose <=> Sucrose. Raffinose + H2O <=> D-Galactose + Sucrose (R01103, EC 3.2.1.22). Catalysed by alpha-galactosidase: PX653_02200.
* Melibiose <=> D-Glucose. Melibiose + H2O <=> D-Galactose + D-Glucose (R01101, EC 3.2.1.22). Catalysed by alpha-galactosidase: PX653_02200.
* D-Gal alpha 1->6D-Gal alpha 1->6D-Glucose <=> D-Galactose. D-Gal alpha 1->6D-Gal alpha 1->6D-Glucose + H2O <=> D-Galactose + Melibiose (R05549, EC 3.2.1.22). Catalysed by alpha-galactosidase: PX653_02200.
* Raffinose <=> Stachyose. Stachyose + H2O <=> Raffinose + D-Galactose (R03634, EC 3.2.1.22). Catalysed by alpha-galactosidase: PX653_02200.
* sn-Glycerol 3-phosphate <=> Glycerone phosphate. sn-Glycerol 3-phosphate + NAD+ <=> Glycerone phosphate + NADH + H+ (R00842, EC 1.1.1.94). Catalysed by glycerol-3-phosphate dehydrogenase (NAD(P)+): PX653_23540.
* sn-Glycerol 3-phosphate <=> Glycerone phosphate. sn-Glycerol 3-phosphate + NADP+ <=> Glycerone phosphate + NADPH + H+ (R00844, EC 1.1.1.94). Catalysed by glycerol-3-phosphate dehydrogenase (NAD(P)+): PX653_23540.
* sn-Glycerol 3-phosphate <=> Glycerol. ATP + Glycerol <=> ADP + sn-Glycerol 3-phosphate (R00847, EC 2.7.1.30). Catalysed by glycerol kinase: glpK (PX653_26120).
* sn-Glycerol 3-phosphate <=> Glycerone phosphate. sn-Glycerol 3-phosphate + FAD <=> Glycerone phosphate + FADH2 (R00848, EC 1.1.5.3). Catalysed by glycerol-3-phosphate dehydrogenase: PX653_02865, glpD (PX653_08265), glpD (PX653_26085).
* sn-Glycerol 3-phosphate <=> 1-Acyl-sn-glycerol 3-phosphate. Acyl phosphate + sn-Glycerol 3-phosphate <=> 1-Acyl-sn-glycerol 3-phosphate + Orthophosphate (R12241, EC 2.3.1.275). Catalysed by acyl phosphate:glycerol-3-phosphate acyltransferase: plsY (PX653_25950).
* Acylglycerone phosphate <=> O-Alkylglycerone phosphate. Acylglycerone phosphate + Long-chain alcohol <=> O-Alkylglycerone phosphate + Long-chain acid anion (R04311, EC 2.5.1.26). Catalysed by alkyldihydroxyacetonephosphate synthase: PX653_02860.
* 1-Organyl-2-lyso-sn-glycero-3-phosphocholine <=> 1-Radyl-2-acyl-sn-glycero-3-phosphocholine. 1-Radyl-2-acyl-sn-glycero-3-phosphocholine + H2O <=> 1-Organyl-2-lyso-sn-glycero-3-phosphocholine + Carboxylate (R07387, EC 3.1.1.4). Catalysed by phospholipase A1/A2: PX653_07335.
* 1,2-Diacyl-sn-glycerol <=> Phosphatidate. ATP + 1,2-Diacyl-sn-glycerol <=> ADP + Phosphatidate (R02240, EC 2.7.1.107). Catalysed by diacylglycerol kinase (ATP): PX653_27710.
* N-Acetyl-D-glucosamine 6-phosphate <=> D-Glucosamine 6-phosphate. N-Acetyl-D-glucosamine 6-phosphate + H2O <=> D-Glucosamine 6-phosphate + Acetate (R02059, EC 3.5.1.25). Catalysed by N-acetylglucosamine-6-phosphate deacetylase: nagA (PX653_14025).
* N-Acetyl-D-glucosamine 6-phosphate <=> N-Acetylmuramic acid 6-phosphate. (R)-Lactate + N-Acetyl-D-glucosamine 6-phosphate <=> N-Acetylmuramic acid 6-phosphate + H2O (R08555, EC 4.2.1.126). Catalysed by N-acetylmuramic acid 6-phosphate etherase: PX653_22055.
* Phytic acid <=> D-myo-Inositol 1,2,4,5,6-pentakisphosphate. Phytic acid + H2O <=> D-myo-Inositol 1,2,4,5,6-pentakisphosphate + Orthophosphate (R03371, EC 3.1.3.8). Catalysed by 3-phytase: PX653_06660.
* Lactosylceramide <=> Globotriaosylceramide. H2O + Globotriaosylceramide <=> D-Galactose + Lactosylceramide (R05961, EC 3.2.1.22). Catalysed by alpha-galactosidase: PX653_02200.
* Pectate <=> 4-(4-Deoxy-alpha-D-gluc-4-enuronosyl)-D-galacturonate. Pectate <=> 4-(4-Deoxy-alpha-D-gluc-4-enuronosyl)-D-galacturonate + Pectate (R02361, EC 4.2.2.2). Catalysed by pectate lyase: PX653_09480.
* CDP-diacylglycerol <=> Phosphatidylglycerophosphate. CDP-diacylglycerol + sn-Glycerol 3-phosphate <=> CMP + Phosphatidylglycerophosphate (R01801, EC 2.7.8.5). Catalysed by CDP-diacylglycerol---glycerol-3-phosphate 3-phosphatidyltransferase: pgsA (PX653_03470).
* Cardiolipin <=> Phosphatidylglycerol. 2 Phosphatidylglycerol <=> Cardiolipin + Glycerol (R07390, EC 2.7.8.-). Catalysed by cardiolipin synthase A/B: cls (PX653_12020), clsB (PX653_24890).
* D-Glucose 6-phosphate <=> D-Glucose. ATP + D-Glucose <=> ADP + D-Glucose 6-phosphate (R00299, EC 2.7.1.2). Catalysed by glucokinase: PX653_14820, PX653_27250.
* D-Glucose 6-phosphate <=> D-Fructose 6-phosphate (R00771, EC 5.3.1.9). Catalysed by glucose-6-phosphate isomerase: pgi.
* Glutathione <=> Cys-Gly. Glutathione + H2O <=> Cys-Gly + L-Glutamate (R00494, EC 3.4.19.13). Catalysed by gamma-glutamyltranspeptidase / glutathione hydrolase: ggt (PX653_13420), ggt (PX653_15945).
* Cys-Gly <=> Glycine + L-Cysteine. Cys-Gly + H2O <=> L-Cysteine + Glycine (R00899, EC 3.4.11.1, 3.4.11.2, 3.4.13.-). Catalysed by leucyl aminopeptidase: PX653_12950; aminopeptidase N: pepN (PX653_25265), pepN (PX653_26930); dipeptidase D: PX653_14370.
* Glutathione <=> (5-L-Glutamyl)-L-amino acid. Glutathione + L-Amino acid <=> Cys-Gly + (5-L-Glutamyl)-L-amino acid (R01262, EC 2.3.2.2). Catalysed by gamma-glutamyltranspeptidase / glutathione hydrolase: ggt.
* Glutathione <=> R-S-Glutathione. RX + Glutathione <=> Halide + R-S-Glutathione (R03522, EC 2.5.1.18). Catalysed by glutathione S-transferase: PX653_01125, PX653_02495, PX653_03910, yfcF (PX653_11760), PX653_13075, PX653_19070, PX653_19665, PX653_19930, gstA (PX653_20960), PX653_21580, PX653_21965, PX653_23740.
* R-S-Glutathione <=> R-S-Cysteinylglycine. R-S-Glutathione + H2O <=> R-S-Cysteinylglycine + L-Glutamate (R03916, EC 2.3.2.2). Catalysed by gamma-glutamyltranspeptidase / glutathione hydrolase: ggt.
* R-S-Cysteinylglycine <=> S-Substituted L-cysteine. R-S-Cysteinylglycine + H2O <=> S-Substituted L-cysteine + Glycine (R04951, EC 3.4.11.1, 3.4.11.2, 3.4.13.-). Catalysed by leucyl aminopeptidase: PX653_12950; aminopeptidase N: pepN; dipeptidase D: PX653_14370.
* Glutathione <=> 5-Oxoproline + Cys-Gly. Glutathione <=> Cys-Gly + 5-Oxoproline (R11861, EC 4.3.2.7). Catalysed by glutathione-specific gamma-glutamylcyclotransferase: PX653_01930.
* Glutathione disulfide <=> Glutathione. Hydrogen peroxide + 2 Glutathione <=> Glutathione disulfide + 2 H2O (R00274, EC 1.11.1.9). Catalysed by glutathione peroxidase: PX653_16190, PX653_19790, PX653_21120.
* Glutathione disulfide <=> Glutathione. 2 Glutathione + ROOH <=> Glutathione disulfide + H2O + ROH (R12578, EC 1.11.1.27). Catalysed by glutaredoxin/glutathione-dependent peroxiredoxin: PX653_15740.

Name of this pathway: Metabolic pathways - Pseudoduganella chitinolytica
KEGG pathway tct01100
